Fatty acid synthesis in Streptococcus agalactiae GB00679
Subsystem of AGORA2 Streptococcus agalactiae GB00679, a genome-scale metabolic model of Streptococcus agalactiae GB00679, version 2.01. It holds 120 reactions and 9 genes.

reaction | equation | compartment | EC | gene rule | PMID
10-methyl-undecanoyl-ACPmalonyl-[acyl-carrier-protein] C-acyltransferase (decarboxylating) | 10-methyl-undecanoyl-ACP + proton + Malonyl-[acyl-carrier protein] -> 12-methyl-3-oxo-tridecanoyl-ACP + acyl carrier protein + Carbon dioxide | cytosol | 2.3.1.41 | (SAG0339_RS116680 or SAG0339_RS117330) and SAG0339_RS116655 | -
12-methyl-3-oxo-tridecanoyl-ACPNADP+ oxidoreductase | 12-methyl-3-oxo-tridecanoyl-ACP + proton + Nicotinamide adenine dinucleotide phosphate - reduced <-> 12-methyl-3-hydroxy-tridecanoyl-ACP + Nicotinamide adenine dinucleotide phosphate | cytosol | 1.1.1.100 | SAG0339_RS116675 or SAG0339_RS117295 | -
12-methyl-tridecanoyl-ACPmalonyl-[acyl-carrier-protein] C-acyltransferase (decarboxylating) | 12-methyl-tridecanoyl-ACP + proton + Malonyl-[acyl-carrier protein] -> 14-methyl-3-oxo-pentadecanoyl-ACP + acyl carrier protein + Carbon dioxide | cytosol | 2.3.1.41 | (SAG0339_RS117330 or SAG0339_RS116680) and SAG0339_RS116655 | -
14-methyl-3-oxo-pentadecanoyl-ACPNADP+ oxidoreductase | 14-methyl-3-oxo-pentadecanoyl-ACP + proton + Nicotinamide adenine dinucleotide phosphate - reduced <-> 14-methyl-3-hydroxy-pentadecanoyl-ACP + Nicotinamide adenine dinucleotide phosphate | cytosol | 1.1.1.100 | SAG0339_RS116675 or SAG0339_RS117295 | -
2-methylpropionyl-ACPmalonyl-[acyl-carrier-protein] C-acyltransferase (decarboxylating) | 2-methylpropionyl-ACP,isobutyryl-ACP + proton + Malonyl-[acyl-carrier protein] -> 4-methyl-3-oxo-pentanoyl-ACP + acyl carrier protein + Carbon dioxide | cytosol | 2.3.1.41 | (SAG0339_RS116680 or SAG0339_RS117330) and SAG0339_RS116655 | -
4-methyl-3-oxo-pentanoyl-ACPNADP+ oxidoreductase | 4-methyl-3-oxo-pentanoyl-ACP + proton + Nicotinamide adenine dinucleotide phosphate - reduced <-> 4-methyl-3-hydroxy-pentanoyl-ACP + Nicotinamide adenine dinucleotide phosphate | cytosol | 1.1.1.100 | SAG0339_RS117295 or SAG0339_RS116675 | -
3-methylbutanoyl-ACPmalonyl-[acyl-carrier-protein] C-acyltransferase (decarboxylating) | 3-methylbutanoyl-ACP,isovaleryl-ACP + proton + Malonyl-[acyl-carrier protein] -> 5-methyl-3-oxo-hexanoyl-ACP + acyl carrier protein + Carbon dioxide | cytosol | 2.3.1.41 | SAG0339_RS116655 and (SAG0339_RS116680 or SAG0339_RS117330) | -
5-methyl-3-oxo-hexanoyl-ACPNADP+ oxidoreductase | 5-methyl-3-oxo-hexanoyl-ACP + proton + Nicotinamide adenine dinucleotide phosphate - reduced <-> 5-methyl-3-hydroxy-hexanoyl-ACP + Nicotinamide adenine dinucleotide phosphate | cytosol | 1.1.1.100 | SAG0339_RS116675 or SAG0339_RS117295 | -
5-methyl-3-hydroxy-hexanoyl-ACP hydro-lyase | 5-methyl-3-hydroxy-hexanoyl-ACP -> 5-methyl-trans-hex-2-enoyl-ACP + Water | cytosol | 4.2.1.59 | - | -
5-methyl-trans-hex-2-enoyl-ACPNAD+ oxidoreductase (A-specific) | 5-methyl-trans-hex-2-enoyl-ACP + proton + Nicotinamide adenine dinucleotide - reduced -> 5-methyl-hexanoyl-ACP + Nicotinamide adenine dinucleotide | cytosol | 1.3.1.9 | - | -
5-methyl-hexanoyl-ACPmalonyl-[acyl-carrier-protein] C-acyltransferase (decarboxylating) | 5-methyl-hexanoyl-ACP + proton + Malonyl-[acyl-carrier protein] -> 7-methyl-3-oxo-octanoyl-ACP + acyl carrier protein + Carbon dioxide | cytosol | 2.3.1.41 | (SAG0339_RS116680 or SAG0339_RS117330) and SAG0339_RS116655 | -
7-methyl-3-oxo-octanoyl-ACPNADP+ oxidoreductase | 7-methyl-3-oxo-octanoyl-ACP + proton + Nicotinamide adenine dinucleotide phosphate - reduced <-> 7-methyl-3-hydroxy-octanoyl-ACP + Nicotinamide adenine dinucleotide phosphate | cytosol | 1.1.1.100 | SAG0339_RS117295 or SAG0339_RS116675 | -
7-methyl-3-hydroxy-octanoyl-ACP hydro-lyase | 7-methyl-3-hydroxy-octanoyl-ACP -> 7-methyl-trans-oct-2-enoyl-ACP + Water | cytosol | 4.2.1.59 | - | -
7-methyl-trans-oct-2-enoyl-ACPNAD+ oxidoreductase (A-specific) | 7-methyl-trans-oct-2-enoyl-ACP + proton + Nicotinamide adenine dinucleotide - reduced -> 7-methyl-octanoyl-ACP + Nicotinamide adenine dinucleotide | cytosol | 1.3.1.9 | - | -
7-methyl-octanoyl-ACPmalonyl-[acyl-carrier-protein] C-acyltransferase (decarboxylating) | 7-methyl-octanoyl-ACP + proton + Malonyl-[acyl-carrier protein] -> 9-methyl-3-oxo-decanoyl-ACP + acyl carrier protein + Carbon dioxide | cytosol | 2.3.1.41 | (SAG0339_RS116680 or SAG0339_RS117330) and SAG0339_RS116655 | -
9-methyl-3-oxo-decanoyl-ACPNADP+ oxidoreductase | 9-methyl-3-oxo-decanoyl-ACP + proton + Nicotinamide adenine dinucleotide phosphate - reduced <-> 9-methyl-3-hydroxy-decanoyl-ACP + Nicotinamide adenine dinucleotide phosphate | cytosol | 1.1.1.100 | SAG0339_RS117295 or SAG0339_RS116675 | -
9-methyl-3-hydroxy-decanoyl-ACP hydro-lyase | 9-methyl-3-hydroxy-decanoyl-ACP -> 9-methyl-trans-dec-2-enoyl-ACP + Water | cytosol | 4.2.1.59 | - | -
9-methyl-trans-dec-2-enoyl-ACPNAD+ oxidoreductase (A-specific) | 9-methyl-trans-dec-2-enoyl-ACP + proton + Nicotinamide adenine dinucleotide - reduced -> 9-methyl-decanoyl-ACP + Nicotinamide adenine dinucleotide | cytosol | 1.3.1.9 | - | -
9-methyl-decanoyl-ACPmalonyl-[acyl-carrier-protein] C-acyltransferase (decarboxylating) | 9-methyl-decanoyl-ACP + proton + Malonyl-[acyl-carrier protein] -> 11-methyl-3-oxo-dodecanoyl-ACP + acyl carrier protein + Carbon dioxide | cytosol | 2.3.1.41 | SAG0339_RS116655 and (SAG0339_RS117330 or SAG0339_RS116680) | -
11-methyl-3-oxo-dodecanoyl-ACPNADP+ oxidoreductase | 11-methyl-3-oxo-dodecanoyl-ACP + proton + Nicotinamide adenine dinucleotide phosphate - reduced <-> 11-methyl-3-hydroxy-dodecanoyl-ACP + Nicotinamide adenine dinucleotide phosphate | cytosol | 1.1.1.100 | SAG0339_RS117295 or SAG0339_RS116675 | -
11-methyl-3-hydroxy-dodecanoyl-ACP hydro-lyase | 11-methyl-3-hydroxy-dodecanoyl-ACP -> 11-methyl-trans-dodec-2-enoyl-ACP + Water | cytosol | 4.2.1.59 | - | -
11-methyl-trans-dodec-2-enoyl-ACPNAD+ oxidoreductase (A-specific) | 11-methyl-trans-dodec-2-enoyl-ACP + proton + Nicotinamide adenine dinucleotide - reduced -> 11-methyl-dodecanoyl-ACP + Nicotinamide adenine dinucleotide | cytosol | 1.3.1.9 | - | -
11-methyl-dodecanoyl-ACPmalonyl-[acyl-carrier-protein] C-acyltransferase (decarboxylating) | 11-methyl-dodecanoyl-ACP + proton + Malonyl-[acyl-carrier protein] -> 13-methyl-3-oxo-tetra-decanoyl-ACP + acyl carrier protein + Carbon dioxide | cytosol | 2.3.1.41 | (SAG0339_RS117330 or SAG0339_RS116680) and SAG0339_RS116655 | -
13-methyl-3-oxo-tetra-decanoyl-ACPNADP+ oxidoreductase | 13-methyl-3-oxo-tetra-decanoyl-ACP + proton + Nicotinamide adenine dinucleotide phosphate - reduced <-> 13-methyl-3-hydroxy-tetra-decanoyl-ACP + Nicotinamide adenine dinucleotide phosphate | cytosol | 1.1.1.100 | SAG0339_RS117295 or SAG0339_RS116675 | -
13-methyl-3-hydroxy-tetra-decanoyl-ACP hydro-lyase | 13-methyl-3-hydroxy-tetra-decanoyl-ACP -> 13-methyl-trans-tetra-dec-2-enoyl-ACP + Water | cytosol | 4.2.1.59 | - | -
13-methyl-trans-tetra-dec-2-enoyl-ACPNAD+ oxidoreductase (A-specific) | 13-methyl-trans-tetra-dec-2-enoyl-ACP + proton + Nicotinamide adenine dinucleotide - reduced -> 13-methyl-tetra-decanoyl-ACP + Nicotinamide adenine dinucleotide | cytosol | 1.3.1.9 | - | -
13-methyl-tetra-decanoyl-ACPmalonyl-[acyl-carrier-protein] C-acyltransferase (decarboxylating) | 13-methyl-tetra-decanoyl-ACP + proton + Malonyl-[acyl-carrier protein] -> 15-methyl-3-oxo-hexa-decanoyl-ACP + acyl carrier protein + Carbon dioxide | cytosol | 2.3.1.41 | (SAG0339_RS117330 or SAG0339_RS116680) and SAG0339_RS116655 | -
15-methyl-3-oxo-hexa-decanoyl-ACPNADP+ oxidoreductase | 15-methyl-3-oxo-hexa-decanoyl-ACP + proton + Nicotinamide adenine dinucleotide phosphate - reduced <-> 15-methyl-3-hydroxy-hexa-decanoyl-ACP + Nicotinamide adenine dinucleotide phosphate | cytosol | 1.1.1.100 | SAG0339_RS116675 or SAG0339_RS117295 | -
15-methyl-3-hydroxy-hexa-decanoyl-ACP hydro-lyase | 15-methyl-3-hydroxy-hexa-decanoyl-ACP -> 15-methyl-trans-hexa-dec-2-enoyl-ACP + Water | cytosol | 4.2.1.59 | - | -
15-methyl-trans-hexa-dec-2-enoyl-ACPNAD+ oxidoreductase (A-specific) | 15-methyl-trans-hexa-dec-2-enoyl-ACP + proton + Nicotinamide adenine dinucleotide - reduced -> 15-methyl-hexa-decanoyl-ACP + Nicotinamide adenine dinucleotide | cytosol | 1.3.1.9 | - | -
4-methyl-3-oxo-hexanoyl-ACPmalonyl-[acyl-carrier-protein] C-acyltransferase (decarboxylating) | 2-methylbutanoyl-ACP,2-methylbutyryl-ACP + proton + Malonyl-[acyl-carrier protein] -> 4-methyl-3-oxo-hexanoyl-ACP + acyl carrier protein + Carbon dioxide | cytosol | 2.3.1.41 | SAG0339_RS116655 and (SAG0339_RS117330 or SAG0339_RS116680) | -
4-methyl-3-oxo-hexanoyl-ACPNADP+ oxidoreductase | 4-methyl-3-oxo-hexanoyl-ACP + proton + Nicotinamide adenine dinucleotide phosphate - reduced <-> 4-methyl-3-hydroxy-hexanoyl-ACP + Nicotinamide adenine dinucleotide phosphate | cytosol | 1.1.1.100 | SAG0339_RS117295 or SAG0339_RS116675 | -
4-methyl-3-hydroxy-hexanoyl-ACP hydro-lyase | 4-methyl-3-hydroxy-hexanoyl-ACP -> 4-methyl-trans-hex-2-enoyl-ACP + Water | cytosol | 4.2.1.59 | - | -
4-methyl-trans-hex-2-enoyl-ACPNAD+ oxidoreductase (A-specific) | 4-methyl-trans-hex-2-enoyl-ACP + proton + Nicotinamide adenine dinucleotide - reduced -> 4-methyl-hexanoyl-ACP + Nicotinamide adenine dinucleotide | cytosol | 1.3.1.9 | - | -
4-methyl-hexanoyl-ACPmalonyl-[acyl-carrier-protein] C-acyltransferase (decarboxylating) | 4-methyl-hexanoyl-ACP + proton + Malonyl-[acyl-carrier protein] -> 6-methyl-3-oxo-octanoyl-ACP + acyl carrier protein + Carbon dioxide | cytosol | 2.3.1.41 | (SAG0339_RS116680 or SAG0339_RS117330) and SAG0339_RS116655 | -
6-methyl-3-oxo-octanoyl-ACPNADP+ oxidoreductase | 6-methyl-3-oxo-octanoyl-ACP + proton + Nicotinamide adenine dinucleotide phosphate - reduced <-> 6-methyl-3-hydroxy-octanoyl-ACP + Nicotinamide adenine dinucleotide phosphate | cytosol | 1.1.1.100 | SAG0339_RS117295 or SAG0339_RS116675 | -
6-methyl-3-hydroxy-octanoyl-ACP hydro-lyase | 6-methyl-3-hydroxy-octanoyl-ACP -> 6-methyl-trans-oct-2-enoyl-ACP + Water | cytosol | 4.2.1.59 | - | -
6-methyl-trans-oct-2-enoyl-ACPNAD+ oxidoreductase (A-specific) | 6-methyl-trans-oct-2-enoyl-ACP + proton + Nicotinamide adenine dinucleotide - reduced -> 6-methyl-octanoyl-ACP + Nicotinamide adenine dinucleotide | cytosol | 1.3.1.9 | - | -
6-methyl-octanoyl-ACPmalonyl-[acyl-carrier-protein] C-acyltransferase (decarboxylating) | 6-methyl-octanoyl-ACP + proton + Malonyl-[acyl-carrier protein] -> 8-methyl-3-oxo-decanoyl-ACP + acyl carrier protein + Carbon dioxide | cytosol | 2.3.1.41 | (SAG0339_RS116680 or SAG0339_RS117330) and SAG0339_RS116655 | -
8-methyl-3-oxo-decanoyl-ACPNADP+ oxidoreductase | 8-methyl-3-oxo-decanoyl-ACP + proton + Nicotinamide adenine dinucleotide phosphate - reduced <-> 8-methyl-3-hydroxy-decanoyl-ACP + Nicotinamide adenine dinucleotide phosphate | cytosol | 1.1.1.100 | SAG0339_RS116675 or SAG0339_RS117295 | -
8-methyl-3-hydroxy-decanoyl-ACP hydro-lyase | 8-methyl-3-hydroxy-decanoyl-ACP -> 8-methyl-trans-dec-2-enoyl-ACP + Water | cytosol | 4.2.1.59 | - | -
8-methyl-trans-dec-2-enoyl-ACPNAD+ oxidoreductase (A-specific) | 8-methyl-trans-dec-2-enoyl-ACP + proton + Nicotinamide adenine dinucleotide - reduced -> 8-methyl-decanoyl-ACP + Nicotinamide adenine dinucleotide | cytosol | 1.3.1.9 | - | -
8-methyl-decanoyl-ACPmalonyl-[acyl-carrier-protein] C-acyltransferase (decarboxylating) | 8-methyl-decanoyl-ACP + proton + Malonyl-[acyl-carrier protein] -> 10-methyl-3-oxo-dodecanoyl-ACP + acyl carrier protein + Carbon dioxide | cytosol | 2.3.1.41 | (SAG0339_RS116680 or SAG0339_RS117330) and SAG0339_RS116655 | -
10-methyl-3-oxo-dodecanoyl-ACPNADP+ oxidoreductase | 10-methyl-3-oxo-dodecanoyl-ACP + proton + Nicotinamide adenine dinucleotide phosphate - reduced <-> 10-methyl-3-hydroxy-dodecanoyl-ACP + Nicotinamide adenine dinucleotide phosphate | cytosol | 1.1.1.100 | SAG0339_RS116675 or SAG0339_RS117295 | -
10-methyl-3-hydroxy-dodecanoyl-ACP hydro-lyase | 10-methyl-3-hydroxy-dodecanoyl-ACP -> 10-methyl-trans-dodec-2-enoyl-ACP + Water | cytosol | 4.2.1.59 | - | -
10-methyl-trans-dodec-2-enoyl-ACPNAD+ oxidoreductase (A-specific) | 10-methyl-trans-dodec-2-enoyl-ACP + proton + Nicotinamide adenine dinucleotide - reduced -> 10-methyl-dodecanoyl-ACP + Nicotinamide adenine dinucleotide | cytosol | 1.3.1.9 | - | -
10-methyl-dodecanoyl-ACPmalonyl-[acyl-carrier-protein] C-acyltransferase (decarboxylating) | 10-methyl-dodecanoyl-ACP + proton + Malonyl-[acyl-carrier protein] -> 12-methyl-3-oxo-tetra-decanoyl-ACP + acyl carrier protein + Carbon dioxide | cytosol | 2.3.1.41 | (SAG0339_RS116680 or SAG0339_RS117330) and SAG0339_RS116655 | -
12-methyl-3-oxo-tetra-decanoyl-ACPNADP+ oxidoreductase | 12-methyl-3-oxo-tetra-decanoyl-ACP + proton + Nicotinamide adenine dinucleotide phosphate - reduced <-> 12-methyl-3-hydroxy-tetra-decanoyl-ACP + Nicotinamide adenine dinucleotide phosphate | cytosol | 1.1.1.100 | SAG0339_RS116675 or SAG0339_RS117295 | -
12-methyl-3-hydroxy-tetra-decanoyl-ACP hydro-lyase | 12-methyl-3-hydroxy-tetra-decanoyl-ACP -> 12-methyl-trans-tetra-dec-2-enoyl-ACP + Water | cytosol | 4.2.1.59 | - | -
12-methyl-trans-tetra-dec-2-enoyl-ACPNAD+ oxidoreductase (A-specific) | 12-methyl-trans-tetra-dec-2-enoyl-ACP + proton + Nicotinamide adenine dinucleotide - reduced -> 12-methyl-tetra-decanoyl-ACP + Nicotinamide adenine dinucleotide | cytosol | 1.3.1.9 | - | -
12-methyl-tetra-decanoyl-ACPmalonyl-[acyl-carrier-protein] C-acyltransferase (decarboxylating) | 12-methyl-tetra-decanoyl-ACP + proton + Malonyl-[acyl-carrier protein] -> 14-methyl-3-oxo-hexa-decanoyl-ACP + acyl carrier protein + Carbon dioxide | cytosol | 2.3.1.41 | (SAG0339_RS117330 or SAG0339_RS116680) and SAG0339_RS116655 | -
14-methyl-3-oxo-hexa-decanoyl-ACPNADP+ oxidoreductase | 14-methyl-3-oxo-hexa-decanoyl-ACP + proton + Nicotinamide adenine dinucleotide phosphate - reduced <-> 14-methyl-3-hydroxy-hexa-decanoyl-ACP + Nicotinamide adenine dinucleotide phosphate | cytosol | 1.1.1.100 | SAG0339_RS117295 or SAG0339_RS116675 | -
14-methyl-3-hydroxy-hexa-decanoyl-ACP hydro-lyase | 14-methyl-3-hydroxy-hexa-decanoyl-ACP -> 14-methyl-trans-hexa-dec-2-enoyl-ACP + Water | cytosol | 4.2.1.59 | - | -
14-methyl-trans-hexa-dec-2-enoyl-ACPNAD+ oxidoreductase (A-specific) | 14-methyl-trans-hexa-dec-2-enoyl-ACP + proton + Nicotinamide adenine dinucleotide - reduced -> 14-methyl-hexa-decanoyl-ACP + Nicotinamide adenine dinucleotide | cytosol | 1.3.1.9 | - | -
4-methyl-pentanoyl-ACPmalonyl-[acyl-carrier-protein] C-acyltransferase (decarboxylating) | 4-methyl-pentanoyl-ACP + proton + Malonyl-[acyl-carrier protein] -> 6-methyl-3-oxo-heptanoyl-ACP + acyl carrier protein + Carbon dioxide | cytosol | 2.3.1.41 | SAG0339_RS116655 and (SAG0339_RS117330 or SAG0339_RS116680) | -
6-methyl-3-oxo-heptanoyl-ACPNADP+ oxidoreductase | 6-methyl-3-oxo-heptanoyl-ACP + proton + Nicotinamide adenine dinucleotide phosphate - reduced <-> 6-methyl-3-hydroxy-heptanoyl-ACP + Nicotinamide adenine dinucleotide phosphate | cytosol | 1.1.1.100 | SAG0339_RS117295 or SAG0339_RS116675 | -
6-methyl-heptanoyl-ACPmalonyl-[acyl-carrier-protein] C-acyltransferase (decarboxylating) | 6-methyl-heptanoyl-ACP + proton + Malonyl-[acyl-carrier protein] -> 8-methyl-3-oxo-nonanoyl-ACP + acyl carrier protein + Carbon dioxide | cytosol | 2.3.1.41 | SAG0339_RS116655 and (SAG0339_RS117330 or SAG0339_RS116680) | -
8-methyl-3-oxo-nonanoyl-ACPNADP+ oxidoreductase | 8-methyl-3-oxo-nonanoyl-ACP + proton + Nicotinamide adenine dinucleotide phosphate - reduced <-> 8-methyl-3-hydroxy-nonanoyl-ACP + Nicotinamide adenine dinucleotide phosphate | cytosol | 1.1.1.100 | SAG0339_RS116675 or SAG0339_RS117295 | -
8-methyl-nonanoyl-ACPmalonyl-[acyl-carrier-protein] C-acyltransferase (decarboxylating) | 8-methyl-nonanoyl-ACP + proton + Malonyl-[acyl-carrier protein] -> 10-methyl-3-oxo-undecanoyl-ACP + acyl carrier protein + Carbon dioxide | cytosol | 2.3.1.41 | SAG0339_RS116655 and (SAG0339_RS116680 or SAG0339_RS117330) | -
10-methyl-3-oxo-undecanoyl-ACPNADP+ oxidoreductase | 10-methyl-3-oxo-undecanoyl-ACP + proton + Nicotinamide adenine dinucleotide phosphate - reduced <-> 10-methyl-3-hydroxy-undecanoyl-ACP + Nicotinamide adenine dinucleotide phosphate | cytosol | 1.1.1.100 | SAG0339_RS116675 or SAG0339_RS117295 | -
3-hydroxyacyl-CoA dehydratase (3-hydroxyisobutyryl-CoA) | 2-Methylprop-2-enoyl-CoA + Water -> (S)-3-Hydroxyisobutyryl-CoA | cytosol | 4.2.1.17 | WP_000667365.1 | -
2-Methylprop-2-enoyl-CoA (2-Methylbut-2-enoyl-CoA) | 2-methylcrotonoyl-CoA(4-) + Water <-> (2S,3S)-3-hydroxy-2-methylbutanoyl-CoA(4-) | cytosol | 4.2.1.17 | WP_000667365.1 | -
3-hydroxyacyl-CoA dehydrogenase (2-Methylacetoacetyl-CoA) | (2S,3S)-3-hydroxy-2-methylbutanoyl-CoA(4-) + Nicotinamide adenine dinucleotide <-> 2-methylacetoacetyl-CoA(4-) + proton + Nicotinamide adenine dinucleotide - reduced | cytosol | 1.1.1.35 | (unknown gene and SAG0339_RS119360) or SAG0339_RS119360 | -
Fatty-Acid- Coenzyme A Ligase (Tetradecanoate) | ATP + Coenzyme A + tetradecanoate (n-C14:0) -> AMP + Diphosphate + Tetradecanoyl-CoA (n-C14:0CoA) | cytosol | 6.2.1.3 | QOR44_RS02590 [WP_000894050.1] or SAG0339_RS113820 | -
C160 Fatty Acid Activation | ATP + Coenzyme A + Hexadecanoate (n-C16:0) -> AMP + Palmitoyl-CoA (n-C16:0CoA) + Diphosphate | cytosol | 6.2.1.3 | QOR44_RS02590 [WP_000894050.1] or SAG0339_RS113820 | -
Fatty-Acid- Coenzyme A Ligase (Hexadecenoate) | ATP + Coenzyme A + Hexadecenoate (n-C16:1) <-> AMP + Hexadecenoyl-CoA (n-C16:1CoA) + Diphosphate | cytosol | - | QOR44_RS02590 [WP_000894050.1] or SAG0339_RS113820 | -
C180 Fatty Acid Activation | ATP + Coenzyme A + octadecanoate (n-C18:0) -> AMP + Diphosphate + Stearoyl-CoA (n-C18:0CoA) | cytosol | 6.2.1.3 | QOR44_RS02590 [WP_000894050.1] or SAG0339_RS113820 | -
C181 Fatty Acid Activation | ATP + Coenzyme A + octadecenoate (n-C18:1) -> AMP + Octadecenoyl-CoA (n-C18:1CoA) + Diphosphate | cytosol | 6.2.1.3 | SAG0339_RS113820 or QOR44_RS02590 [WP_000894050.1] | -
fatty-acid--CoA ligase (ANTEISO15) | ATP + Coenzyme A + Fatty acid (Anteiso-C15:0) <-> fa4coa,Anteiso-C15:0 CoA Anteisopentadecanoyl-CoA + AMP + Diphosphate | cytosol | 6.2.1.3 | QOR44_RS02590 [WP_000894050.1] or SAG0339_RS113820 | -
fatty-acid--CoA ligase (ANTEISO17) | ATP + Coenzyme A + Fatty acid (Anteiso-C17:0) <-> fa12coa,Anteiso-C17:0 CoA Anteisoheptadecanoyl-CoA + AMP + Diphosphate | cytosol | 6.2.1.3 | QOR44_RS02590 [WP_000894050.1] or SAG0339_RS113820 | -
fatty-acid--CoA ligase (ISO14) | ATP + Coenzyme A + Fatty acid (Iso-C14:0) <-> AMP + fa1coa,Iso-C14:0 CoA Isotetradecanoyl-CoA + Diphosphate | cytosol | 6.2.1.3 | SAG0339_RS113820 or QOR44_RS02590 [WP_000894050.1] | -
fatty-acid--CoA ligase (ISO15) | ATP + Coenzyme A + Fatty acid (Iso-C15:0) <-> AMP + fa3coa,Iso-C15:0 CoA Isopentadecanoyl-CoA + Diphosphate | cytosol | 6.2.1.3 | QOR44_RS02590 [WP_000894050.1] or SAG0339_RS113820 | -
fatty-acid--CoA ligase (ISO16) | ATP + Coenzyme A + Fatty acid (iso-C16:0) <-> AMP + fa6coa,Iso-C16:0 CoA Isohexadecanoyl-CoA + Diphosphate | cytosol | 6.2.1.3 | SAG0339_RS113820 or QOR44_RS02590 [WP_000894050.1] | -
fatty-acid--CoA ligase (ISO17) | ATP + Coenzyme A + Fatty acid (Iso-C17:0) <-> AMP + fa11coa, Iso-C17:0 CoA Isoheptadecanoyl-CoA + Diphosphate | cytosol | 6.2.1.3 | QOR44_RS02590 [WP_000894050.1] or SAG0339_RS113820 | -
3-hydroxyacyl-CoA dehydrogenase (acetoacetyl-CoA) | Acetoacetyl-CoA + proton + Nicotinamide adenine dinucleotide - reduced <-> (S)-3-hydroxybutanoyl-CoA(4-) + Nicotinamide adenine dinucleotide | cytosol | 1.1.1.35 | (SAG0339_RS119360 and unknown gene) or SAG0339_RS119360 | -
3-hydroxyacyl-CoA dehydratase (3-hydroxybutanoyl-CoA) | (S)-3-hydroxybutanoyl-CoA(4-) <-> crotonoyl-CoA(4-) + Water | cytosol | 4.2.1.17 | WP_000667365.1 | -
3-hydroxyacyl-CoA dehydrogenase (3-oxohexanoyl-CoA) | 3-Oxohexanoyl-CoA + proton + Nicotinamide adenine dinucleotide - reduced <-> (S)-3-Hydroxyhexanoyl-CoA + Nicotinamide adenine dinucleotide | cytosol | 1.1.1.35 | (unknown gene and SAG0339_RS119360) or SAG0339_RS119360 | -
3-hydroxyacyl-CoA dehydrogenase (3-oxooctanoyl-CoA) | 3-Oxooctanoyl-CoA + proton + Nicotinamide adenine dinucleotide - reduced <-> (S)-3-Hydroxyoctanoyl-CoA + Nicotinamide adenine dinucleotide | cytosol | 1.1.1.35 | (SAG0339_RS119360 and unknown gene) or SAG0339_RS119360 | -
3-hydroxyacyl-CoA dehydratase (3-hydroxyoctanoyl-CoA) | (S)-3-Hydroxyoctanoyl-CoA <-> Water + trans-Oct-2-enoyl-CoA | cytosol | 4.2.1.17 | WP_000667365.1 | -
3-hydroxyacyl-CoA dehydrogenase (3-oxodecanoyl-CoA) | 3-Oxodecanoyl-CoA + proton + Nicotinamide adenine dinucleotide - reduced <-> (S)-3-Hydroxydecanoyl-CoA + Nicotinamide adenine dinucleotide | cytosol | 1.1.1.35 | (SAG0339_RS119360 and unknown gene) or SAG0339_RS119360 | -
3-hydroxyacyl-CoA dehydratase (3-hydroxydecanoyl-CoA) | (S)-3-Hydroxydecanoyl-CoA <-> trans-Dec-2-enoyl-CoA + Water | cytosol | 4.2.1.17 | WP_000667365.1 | -
3-hydroxyacyl-CoA dehydrogenase (3-oxododecanoyl-CoA) | 3-Oxododecanoyl-CoA + proton + Nicotinamide adenine dinucleotide - reduced <-> (S)-3-Hydroxydodecanoyl-CoA + Nicotinamide adenine dinucleotide | cytosol | 1.1.1.35 | (unknown gene and SAG0339_RS119360) or SAG0339_RS119360 | -
3-hydroxyacyl-CoA dehydratase (3-hydroxydodecanoyl-CoA) | (S)-3-Hydroxydodecanoyl-CoA <-> trans-Dodec-2-enoyl-CoA + Water | cytosol | 4.2.1.17 | WP_000667365.1 | -
3-hydroxyacyl-CoA dehydrogenase (3-oxotetradecanoyl-CoA) | 3-Oxotetradecanoyl-CoA + proton + Nicotinamide adenine dinucleotide - reduced <-> (S)-3-Hydroxytetradecanoyl-CoA + Nicotinamide adenine dinucleotide | cytosol | 1.1.1.35 | (SAG0339_RS119360 and unknown gene) or SAG0339_RS119360 | -
3-hydroxyacyl-CoA dehydratase (3-hydroxytetradecanoyl-CoA) | (S)-3-Hydroxytetradecanoyl-CoA <-> Water + trans-Tetradec-2-enoyl-CoA | cytosol | 4.2.1.17 | WP_000667365.1 | -
3-hydroxyacyl-CoA dehydrogenase (3-oxohexadecanoyl-CoA) | 3-oxopalmitoyl-CoA(4-) + proton + Nicotinamide adenine dinucleotide - reduced <-> (S)-3-Hydroxyhexadecanoyl-CoA + Nicotinamide adenine dinucleotide | cytosol | 1.1.1.35 | (unknown gene and SAG0339_RS119360) or SAG0339_RS119360 | -
3-hydroxyacyl-CoA dehydratase (3-hydroxyhexadecanoyl-CoA) | (S)-3-Hydroxyhexadecanoyl-CoA <-> Water + trans-Hexadec-2-enoyl-CoA | cytosol | 4.2.1.17 | WP_000667365.1 | -
3-hydroxyadipyl-CoA dehydrogenase (NADH) | (3S)-3-Hydroxyadipyl-CoA + Nicotinamide adenine dinucleotide -> proton + Nicotinamide adenine dinucleotide - reduced + 3-Oxoadipyl-CoA | cytosol | 1.1.1.35 | (unknown gene and SAG0339_RS119360) or SAG0339_RS119360 | -
beta-ketoacyl-ACP synthase | Acetyl-ACP + proton + Malonyl-[acyl-carrier protein] -> acyl carrier protein + Acetoacetyl-ACP + Carbon dioxide | cytosol | 2.3.1.41 | SAG0339_RS116655 and (SAG0339_RS116680 or SAG0339_RS117330) | -
3-oxoacyl-[acyl-carrier-protein] reductase (n-C4:0) | Acetoacetyl-ACP + proton + Nicotinamide adenine dinucleotide phosphate - reduced <-> (3R)-3-Hydroxyacyl-[acyl-carrier protein] + Nicotinamide adenine dinucleotide phosphate | cytosol | 1.1.1.100 | SAG0339_RS117295 or SAG0339_RS116675 | -
3-hydroxyacyl-[acyl-carrier-protein] dehydratase (n-C4:0) | (3R)-3-Hydroxyacyl-[acyl-carrier protein] -> But-2-enoyl-[acyl-carrier protein] + Water | cytosol | 4.2.1.59 | - | -
enoyl-[acyl-carrier-protein] reductase (NADH) (n-C4:0) | But-2-enoyl-[acyl-carrier protein] + proton + Nicotinamide adenine dinucleotide - reduced -> Butyryl-ACP (n-C4:0ACP) + Nicotinamide adenine dinucleotide | cytosol | 1.3.1.9 | - | -
3-oxoacyl-[acyl-carrier-protein] synthase (n-C6:0) | Butyryl-ACP (n-C4:0ACP) + proton + Malonyl-[acyl-carrier protein] -> 3-Oxohexanoyl-[acyl-carrier protein] + acyl carrier protein + Carbon dioxide | cytosol | 2.3.1.41 | SAG0339_RS116655 and (SAG0339_RS116680 or SAG0339_RS117330) | -
3-oxoacyl-[acyl-carrier-protein] reductase (n-C6:0) | 3-Oxohexanoyl-[acyl-carrier protein] + proton + Nicotinamide adenine dinucleotide phosphate - reduced <-> (R)-3-Hydroxyhexanoyl-[acyl-carrier protein] + Nicotinamide adenine dinucleotide phosphate | cytosol | 1.1.1.100 | SAG0339_RS117295 or SAG0339_RS116675 | -
3-hydroxyacyl-[acyl-carrier-protein] dehydratase (n-C6:0) | (R)-3-Hydroxyhexanoyl-[acyl-carrier protein] -> Water + trans-Hex-2-enoyl-[acyl-carrier protein] | cytosol | 4.2.1.59 | - | -
enoyl-[acyl-carrier-protein] reductase (NADH) (n-C6:0) | proton + Nicotinamide adenine dinucleotide - reduced + trans-Hex-2-enoyl-[acyl-carrier protein] -> Hexanoyl-ACP (n-C6:0ACP) + Nicotinamide adenine dinucleotide | cytosol | 1.3.1.9 | - | -
3-oxoacyl-[acyl-carrier-protein] synthase (n-C8:0) | proton + Hexanoyl-ACP (n-C6:0ACP) + Malonyl-[acyl-carrier protein] -> 3-Oxooctanoyl-[acyl-carrier protein] + acyl carrier protein + Carbon dioxide | cytosol | 2.3.1.41 | SAG0339_RS116655 and (SAG0339_RS116680 or SAG0339_RS117330) | -
3-oxoacyl-[acyl-carrier-protein] reductase (n-C8:0) | 3-Oxooctanoyl-[acyl-carrier protein] + proton + Nicotinamide adenine dinucleotide phosphate - reduced <-> (R)-3-Hydroxyoctanoyl-[acyl-carrier protein] + Nicotinamide adenine dinucleotide phosphate | cytosol | 1.1.1.100 | SAG0339_RS116675 or SAG0339_RS117295 | -
3-hydroxyacyl-[acyl-carrier-protein] dehydratase (n-C8:0) | (R)-3-Hydroxyoctanoyl-[acyl-carrier protein] -> Water + trans-Oct-2-enoyl-[acyl-carrier protein] | cytosol | 4.2.1.59 | - | -
enoyl-[acyl-carrier-protein] reductase (NADH) (n-C8:0) | proton + Nicotinamide adenine dinucleotide - reduced + trans-Oct-2-enoyl-[acyl-carrier protein] -> Nicotinamide adenine dinucleotide + Octanoyl-ACP (n-C8:0ACP) | cytosol | 1.3.1.9 | - | -
3-oxoacyl-[acyl-carrier-protein] synthase (n-C10:0) | proton + Malonyl-[acyl-carrier protein] + Octanoyl-ACP (n-C8:0ACP) -> 3-Oxodecanoyl-[acyl-carrier protein] + acyl carrier protein + Carbon dioxide | cytosol | 2.3.1.41 | (SAG0339_RS116680 or SAG0339_RS117330) and SAG0339_RS116655 | -
3-oxoacyl-[acyl-carrier-protein] reductase (n-C10:0) | 3-Oxodecanoyl-[acyl-carrier protein] + proton + Nicotinamide adenine dinucleotide phosphate - reduced <-> (R)-3-Hydroxydecanoyl-[acyl-carrier protein] + Nicotinamide adenine dinucleotide phosphate | cytosol | 1.1.1.100 | SAG0339_RS117295 or SAG0339_RS116675 | -
3-hydroxyacyl-[acyl-carrier-protein] dehydratase (n-C10:0) | (R)-3-Hydroxydecanoyl-[acyl-carrier protein] -> Water + trans-Dec-2-enoyl-[acyl-carrier protein] | cytosol | 4.2.1.59 | - | -
enoyl-[acyl-carrier-protein] reductase (NADH) (n-C10:0) | proton + Nicotinamide adenine dinucleotide - reduced + trans-Dec-2-enoyl-[acyl-carrier protein] -> Decanoyl-ACP (n-C10:0ACP) + Nicotinamide adenine dinucleotide | cytosol | 1.3.1.9 | - | -
3-oxoacyl-[acyl-carrier-protein] synthase (n-C12:0) | Decanoyl-ACP (n-C10:0ACP) + proton + Malonyl-[acyl-carrier protein] -> 3-Oxododecanoyl-[acyl-carrier protein] + acyl carrier protein + Carbon dioxide | cytosol | 2.3.1.41 | (SAG0339_RS116680 or SAG0339_RS117330) and SAG0339_RS116655 | -
3-oxoacyl-[acyl-carrier-protein] reductase (n-C12:0) | 3-Oxododecanoyl-[acyl-carrier protein] + proton + Nicotinamide adenine dinucleotide phosphate - reduced <-> (R)-3-Hydroxydodecanoyl-[acyl-carrier protein] + Nicotinamide adenine dinucleotide phosphate | cytosol | 1.1.1.100 | SAG0339_RS116675 or SAG0339_RS117295 | -
3-hydroxyacyl-[acyl-carrier-protein] dehydratase (n-C12:0) | (R)-3-Hydroxydodecanoyl-[acyl-carrier protein] -> Water + trans-Dodec-2-enoyl-[acyl-carrier protein] | cytosol | 4.2.1.59 | - | -
enoyl-[acyl-carrier-protein] reductase (NADH) (n-C12:0) | proton + Nicotinamide adenine dinucleotide - reduced + trans-Dodec-2-enoyl-[acyl-carrier protein] -> Dodecanoyl-ACP (n-C12:0ACP) + Nicotinamide adenine dinucleotide | cytosol | 1.3.1.9 | - | -
3-oxoacyl-[acyl-carrier-protein] synthase (n-C14:0) | Dodecanoyl-ACP (n-C12:0ACP) + proton + Malonyl-[acyl-carrier protein] -> 3-Oxotetradecanoyl-[acyl-carrier protein] + acyl carrier protein + Carbon dioxide | cytosol | 2.3.1.41 | (SAG0339_RS117330 or SAG0339_RS116680) and SAG0339_RS116655 | -
3-oxoacyl-[acyl-carrier-protein] reductase (n-C14:0) | 3-Oxotetradecanoyl-[acyl-carrier protein] + proton + Nicotinamide adenine dinucleotide phosphate - reduced <-> (R)-3-Hydroxytetradecanoyl-[acyl-carrier protein] + Nicotinamide adenine dinucleotide phosphate | cytosol | 1.1.1.100 | SAG0339_RS116675 or SAG0339_RS117295 | -
3-hydroxyacyl-[acyl-carrier-protein] dehydratase (n-C14:0) | (R)-3-Hydroxytetradecanoyl-[acyl-carrier protein] -> Water + trans-Tetradec-2-enoyl-[acyl-carrier protein] | cytosol | 4.2.1.59 | - | -
enoyl-[acyl-carrier-protein] reductase (NADH) (n-C14:0) | proton + Nicotinamide adenine dinucleotide - reduced + trans-Tetradec-2-enoyl-[acyl-carrier protein] -> Myristoyl-ACP (n-C14:0ACP) + Nicotinamide adenine dinucleotide | cytosol | 1.3.1.9 | - | -
3-oxoacyl-[acyl-carrier-protein] synthase (n-C16:0) | proton + Malonyl-[acyl-carrier protein] + Myristoyl-ACP (n-C14:0ACP) -> 3-Oxohexadecanoyl-[acyl-carrier protein] + acyl carrier protein + Carbon dioxide | cytosol | 2.3.1.41 | (SAG0339_RS116680 or SAG0339_RS117330) and SAG0339_RS116655 | -
3-oxoacyl-[acyl-carrier-protein] reductase (n-C16:0) | 3-Oxohexadecanoyl-[acyl-carrier protein] + proton + Nicotinamide adenine dinucleotide phosphate - reduced <-> R-3-hydroxypalmitoyl-[acyl-carrier protein] + Nicotinamide adenine dinucleotide phosphate | cytosol | 1.1.1.100 | SAG0339_RS116675 or SAG0339_RS117295 | -
3-hydroxyacyl-[acyl-carrier-protein] dehydratase (n-C16:0) | R-3-hydroxypalmitoyl-[acyl-carrier protein] -> Water + trans-Hexadec-2-enoyl-[acyl-carrier protein] | cytosol | 4.2.1.59 | - | -
enoyl-[acyl-carrier-protein] reductase (NADH) (n-C16:0) | proton + Nicotinamide adenine dinucleotide - reduced + trans-Hexadec-2-enoyl-[acyl-carrier protein] -> Nicotinamide adenine dinucleotide + Palmitoyl-ACP (n-C16:0ACP) | cytosol | 1.3.1.9 | - | -
3-oxoacyl-[acyl-carrier-protein] synthase (n-C18:0) | proton + Malonyl-[acyl-carrier protein] + Palmitoyl-ACP (n-C16:0ACP) -> 3-Oxooctadecanoyl-[acyl-carrier protein] + acyl carrier protein + Carbon dioxide | cytosol | 2.3.1.41 | (SAG0339_RS117330 or SAG0339_RS116680) and SAG0339_RS116655 | -
3-oxoacyl-[acyl-carrier-protein] reductase (n-C18:0) | 3-Oxooctadecanoyl-[acyl-carrier protein] + proton + Nicotinamide adenine dinucleotide phosphate - reduced <-> (R)-3-Hydroxyoctadecanoyl-[acyl-carrier protein] + Nicotinamide adenine dinucleotide phosphate | cytosol | 1.1.1.100 | SAG0339_RS117295 or SAG0339_RS116675 | -
3-hydroxyacyl-[acyl-carrier-protein] dehydratase (n-C18:0) | (R)-3-Hydroxyoctadecanoyl-[acyl-carrier protein] -> Water + trans-octadec-2-enoyl-[acyl-carrier protein] | cytosol | 4.2.1.59 | - | -
enoyl-[acyl-carrier-protein] reductase (NADH) (n-C18:0) | proton + Nicotinamide adenine dinucleotide - reduced + trans-octadec-2-enoyl-[acyl-carrier protein] -> Nicotinamide adenine dinucleotide + Octadecanoyl-ACP (n-C18:0ACP) | cytosol | 1.3.1.9 | - | -